Generated by homology with MetaCyc database (JunGeng/Microbiota-D3): genome-scale metabolic model of Veillonella sp. oral taxon 158 str. F0412
File Veillonella_sp._oral_taxon_158_str._F0412_Metacyc.xml in the GitHub repository JunGeng/Microbiota-D3.
This file was generated using the exportModel function in RAVEN Toolbox 2.0 and OutputSBML in libSBML

The model has 657 reactions, 884 metabolites and 575 genes. Metabolites by compartment: system 884.

Subsystems (reactions, genes):
- Reactions with no subsystem: 225, 231
- tRNA charging: 16, 18
- cob(II)yrinate a,c-diamide biosynthesis I (early cobalt insertion): 12, 11
- Bifidobacterium shunt: 11, 11
- glycolysis I (from glucose 6-phosphate): 10, 10
- gluconeogenesis I: 9, 9
- glycolysis II (from fructose 6-phosphate): 9, 9
- gluconeogenesis II (Methanobacterium thermoautotrophicum): 9, 12
- heterolactic fermentation: 8, 9
- folate transformations II: 8, 8
- purine nucleobases degradation II (anaerobic): 8, 9
- flavin biosynthesis I (bacteria and plants): 8, 5
- formaldehyde assimilation III (dihydroxyacetone cycle): 8, 7
- glycolysis III (from glucose): 8, 8
- Calvin-Benson-Bassham cycle: 8, 6
- superpathway of glucose and xylose degradation: 7, 7
- N10-formyl-tetrahydrofolate biosynthesis: 7, 7
- UDP-N-acetylmuramoyl-pentapeptide biosynthesis I (meso-diaminopimelate containing): 7, 7
- UDP-N-acetylmuramoyl-pentapeptide biosynthesis II (lysine-containing): 7, 7
- anhydromuropeptides recycling I: 7, 7
- gluconeogenesis III: 7, 8
- glycolysis IV (plant cytosol): 7, 7
- L-lysine biosynthesis VI: 7, 7
- Rubisco shunt: 7, 6
- L-tryptophan biosynthesis: 6, 6
- folate transformations I: 6, 6
- flavin biosynthesis III (fungi): 6, 4
- type I lipoteichoic acid biosynthesis (S. aureus): 6, 5
- glycerol degradation to butanol: 6, 6
- L-lysine biosynthesis I: 6, 6
- L-lysine biosynthesis II: 6, 6
- L-lysine biosynthesis III: 6, 6
- glycolysis V (Pyrococcus): 6, 7
- lipid IVA biosynthesis: 6, 6
- UDP-N-acetyl-D-glucosamine biosynthesis I: 5, 4
- inosine-5'-phosphate biosynthesis I: 5, 4
- methylerythritol phosphate pathway I: 5, 5
- methylaspartate cycle: 5, 8
- ppGpp biosynthesis: 5, 4
- anaerobic energy metabolism (invertebrates, mitochondrial): 5, 8
- mixed acid fermentation: 5, 7
- pyrimidine deoxyribonucleotides de novo biosynthesis I: 5, 4
- superpathway of pyrimidine deoxyribonucleotides de novo biosynthesis (E. coli): 5, 4
- pyrimidine deoxyribonucleotides biosynthesis from CTP: 5, 5
- UDP-N-acetylmuramoyl-pentapeptide biosynthesis III (meso-diaminopimelate containing): 5, 5
- formaldehyde assimilation II (assimilatory RuMP Cycle): 5, 4
- CMP-8-amino-3,8-dideoxy-D-manno-octulosonate biosynthesis: 4, 4
- 2-carboxy-1,4-naphthoquinol biosynthesis: 4, 4
- inosine-5'-phosphate biosynthesis II: 4, 3
- inosine-5'-phosphate biosynthesis III: 4, 4
- guanosine ribonucleotides de novo biosynthesis: 4, 5
- tetrapyrrole biosynthesis I (from glutamate): 4, 5
- 5-aminoimidazole ribonucleotide biosynthesis I: 4, 4
- CDP-diacylglycerol biosynthesis III: 4, 4
- Entner-Doudoroff pathway I: 4, 4
- sucrose biosynthesis I (from photosynthesis): 4, 4
- 3-hydroxypropanoate cycle: 4, 7
- 3-hydroxypropanoate/4-hydroxybutanate cycle: 4, 7
- incomplete reductive TCA cycle: 4, 7
- reductive TCA cycle I: 4, 6
- L-isoleucine biosynthesis I (from threonine): 4, 5
- reductive acetyl coenzyme A pathway I (homoacetogenic bacteria): 4, 4
- ADP-L-glycero-beta-D-manno-heptose biosynthesis: 4, 6
- flavin biosynthesis II (archaea): 4, 4
- methylerythritol phosphate pathway II: 4, 4
- pyrimidine deoxyribonucleotides de novo biosynthesis III: 4, 3
- pyrimidine deoxyribonucleotides de novo biosynthesis IV: 4, 4
- factor 430 biosynthesis: 4, 2
- siroheme biosynthesis: 4, 1
- UMP biosynthesis III: 4, 5
- coenzyme A biosynthesis I (prokaryotic): 4, 3
- bile acids degradation: 4, 1
- L-arginine biosynthesis II (acetyl cycle): 4, 4
- (S)-propane-1,2-diol degradation: 4, 6
- (5Z)-dodecenoate biosynthesis I: 4, 5
- (5Z)-dodecenoate biosynthesis II: 4, 5
- 1-butanol autotrophic biosynthesis (engineered): 4, 4
- molybdenum cofactor biosynthesis: 4, 3
- pentose phosphate pathway (non-oxidative branch): 4, 3
- UDP-N-acetyl-D-glucosamine biosynthesis II: 3, 3
- CMP-3-deoxy-D-manno-octulosonate biosynthesis: 3, 3
- formaldehyde assimilation I (serine pathway): 3, 3
- L-methionine biosynthesis I: 3, 3
- L-methionine biosynthesis IV (archaea): 3, 3
- purine nucleobases degradation I (anaerobic): 3, 4
- toxoflavin biosynthesis: 3, 2
- stellatic acid biosynthesis: 3, 1
- purine deoxyribonucleosides salvage: 3, 3
- 5-aminoimidazole ribonucleotide biosynthesis II: 3, 4
- superpathway of 5-aminoimidazole ribonucleotide biosynthesis: 3, 4
- ketogluconate metabolism: 3, 1
- L-citrulline biosynthesis: 3, 3
- L-proline biosynthesis I: 3, 3
- L-proline biosynthesis III: 3, 3
- 1,3-propanediol biosynthesis (engineered): 3, 3
- 2-acetamido-4-amino-2,4,6-trideoxy-alpha-D-galactosyl-diphospho-ditrans,octacis-undecaprenol biosynthesis: 3, 3
- sucrose biosynthesis II: 3, 3
- sucrose degradation II (sucrose synthase): 3, 3
- poly(3-O-beta-D-glucopyranosyl-N-acetylgalactosamine 1-phosphate) wall teichoic acid biosynthesis: 3, 3
- poly(glycerol phosphate) wall teichoic acid biosynthesis: 3, 3
- poly(ribitol phosphate) wall teichoic acid biosynthesis I (B. subtilis): 3, 3
- poly(ribitol phosphate) wall teichoic acid biosynthesis II (S. aureus): 3, 3
- TCA cycle V (2-oxoglutarate:ferredoxin oxidoreductase): 3, 5
- TCA cycle VII (acetate-producers): 3, 4
- reductive TCA cycle II: 3, 5
- formate assimilation into 5,10-methylenetetrahydrofolate: 3, 3
- pyrimidine deoxyribonucleotide phosphorylation: 3, 3
- nicotinate degradation III: 3, 4
- L-isoleucine biosynthesis II: 3, 4
- L-isoleucine biosynthesis III: 3, 4
- L-isoleucine biosynthesis IV: 3, 4
- UMP biosynthesis I: 3, 3
- UMP biosynthesis II: 3, 3
- coenzyme A biosynthesis II (eukaryotic): 3, 3
- pyrimidine deoxyribonucleosides degradation: 3, 2
- UTP and CTP de novo biosynthesis: 3, 4
- S-methyl-5-thio-alpha-D-ribose 1-phosphate degradation II: 3, 3
- L-arginine biosynthesis III (via N-acetyl-L-citrulline): 3, 3
- adenosine ribonucleotides de novo biosynthesis: 3, 3
- pyruvate fermentation to acetate IV: 3, 4
- superpathway of fermentation (Chlamydomonas reinhardtii): 3, 4
- palmitate biosynthesis II (bacteria and plants): 3, 3
- Entner-Doudoroff pathway III (semi-phosphorylative): 3, 3
- photosynthetic 3-hydroxybutanoate biosynthesis (engineered): 3, 3
- cob(II)yrinate a,c-diamide biosynthesis II (late cobalt incorporation): 3, 2
- oleate biosynthesis IV (anaerobic): 3, 1
- Entner-Doudoroff pathway II (non-phosphorylative): 3, 3
- chorismate biosynthesis from 3-dehydroquinate: 3, 3
- pentose phosphate pathway (partial): 3, 2
- NAD/NADH phosphorylation and dephosphorylation: 3, 3
- heme b biosynthesis IV (Gram-positive bacteria): 3, 3
- UDP-N-acetyl-D-galactosamine biosynthesis II: 3, 3
- thiamine formation from pyrithiamine and oxythiamine (yeast): 3, 2
- thiamine salvage IV (yeast): 3, 2
- CMP-legionaminate biosynthesis I: 2, 2
- UDP-N-acetyl-D-galactosamine biosynthesis III: 2, 2
- Kdo transfer to lipid IVA I: 2, 1
- 3,8-divinyl-chlorophyllide a biosynthesis I (aerobic, light-dependent): 2, 3
- 3,8-divinyl-chlorophyllide a biosynthesis II (anaerobic): 2, 3
- 3,8-divinyl-chlorophyllide a biosynthesis III (aerobic, light independent): 2, 3
- L-methionine biosynthesis II (plants): 2, 2
- L-threonine biosynthesis: 2, 2
- L-methionine salvage from L-homocysteine: 2, 2
- 1,2-propanediol biosynthesis from lactate (engineered): 2, 1
- tetrahydrofolate biosynthesis: 2, 2
- drosopterin and aurodrosopterin biosynthesis: 2, 2
- preQ0 biosynthesis: 2, 2
- all-trans-farnesol biosynthesis: 2, 1
- bisabolene biosynthesis (engineered): 2, 1
- trans, trans-farnesyl diphosphate biosynthesis: 2, 1
- folate polyglutamylation: 2, 2
- glycine betaine degradation I: 2, 2
- muropeptide degradation: 2, 3
- CDP-diacylglycerol biosynthesis I: 2, 2
- CDP-diacylglycerol biosynthesis II: 2, 2
- glucosylglycerol biosynthesis: 2, 2
- L-Ndelta-acetylornithine biosynthesis: 2, 2
- L-ornithine biosynthesis II: 2, 2
- nitrate reduction VI (assimilatory): 2, 2
- partial TCA cycle (obligate autotrophs): 2, 3
- L-glutamate degradation V (via hydroxyglutarate): 2, 2
- UDP-yelosamine biosynthesis: 2, 2
- UDP-alpha-D-glucose biosynthesis I: 2, 2
- stachyose degradation: 2, 2
- ribose phosphorylation: 2, 2
- anhydromuropeptides recycling II: 2, 3
- tetrahydrofolate salvage from 5,10-methenyltetrahydrofolate: 2, 3
- C4 photosynthetic carbon assimilation cycle, NADP-ME type: 2, 3
- C4 photosynthetic carbon assimilation cycle, PEPCK type: 2, 3
- glyoxylate assimilation: 2, 3
- TCA cycle I (prokaryotic): 2, 3
- TCA cycle II (plants and fungi): 2, 3
- TCA cycle IV (2-oxoglutarate decarboxylase): 2, 3
- TCA cycle VIII (helicobacter): 2, 4
- pyruvate fermentation to propanoate I: 2, 5
- superpathway of glyoxylate cycle and fatty acid degradation: 2, 3
- L-threonine degradation I: 2, 2
- methyl phomopsenoate biosynthesis: 2, 1
- GDP-D-glycero-alpha-D-manno-heptose biosynthesis: 2, 3
- methylglyoxal degradation III: 2, 2
- NAD/NADP-NADH/NADPH cytosolic interconversion (yeast): 2, 2
- flavin biosynthesis IV (mammalian): 2, 1
- biotin biosynthesis from 8-amino-7-oxononanoate II: 2, 2
- pyrimidine deoxyribonucleotides de novo biosynthesis II: 2, 3
- tRNA-uridine 2-thiolation (bacteria): 2, 2
- polymyxin resistance: 2, 2
- 2'-deoxy-alpha-D-ribose 1-phosphate degradation: 2, 2
- pyrimidine ribonucleosides degradation: 2, 2
- pyrimidine deoxyribonucleosides salvage: 2, 2
- archaetidylserine and archaetidylethanolamine biosynthesis: 2, 1
- adenosylcobinamide-GDP salvage from cobinamide I: 2, 1
- superpathway of adenosylcobalamin salvage from cobinamide I: 2, 1
- L-phenylalanine biosynthesis I: 2, 1
- L-citrulline degradation: 2, 2
- CMP phosphorylation: 2, 3
- L-alanine biosynthesis I: 2, 2
- L-valine biosynthesis: 2, 3
- L-leucine biosynthesis: 2, 2
- ethylene glycol biosynthesis (engineered): 2, 2
- 3-dehydroquinate biosynthesis II (archaea): 2, 2
- L-homoserine biosynthesis: 2, 2
- ectoine biosynthesis: 2, 2
- grixazone biosynthesis: 2, 2
- norspermidine biosynthesis: 2, 2
- spermidine biosynthesis II: 2, 2
- L-arginine biosynthesis I (via L-ornithine): 2, 2
- L-arginine biosynthesis IV (archaebacteria): 2, 2
- urea cycle: 2, 2
- anaerobic energy metabolism (invertebrates, cytosol): 2, 2
- L-cysteine biosynthesis I: 2, 3
- menaquinol-7 biosynthesis: 2, 2
- L-ornithine biosynthesis I: 2, 2
- L-lysine fermentation to acetate and butanoate: 2, 3
- acetate and ATP formation from acetyl-CoA I: 2, 3
- acetylene degradation: 2, 3
- ethanolamine utilization: 2, 3
- gallate degradation III (anaerobic): 2, 3
- methanogenesis from acetate: 2, 3
- pyruvate fermentation to acetate II: 2, 3
- 8-amino-7-oxononanoate biosynthesis III: 2, 2
- palmitoleate biosynthesis I (from (5Z)-dodec-5-enoate): 2, 1
- palmitate biosynthesis I (animals and fungi): 2, 2
- S-methyl-5-thio-alpha-D-ribose 1-phosphate degradation I: 2, 2
- fatty acid elongation -- saturated: 2, 2
- 5-oxo-L-proline metabolism: 2, 4
- gamma-glutamyl cycle: 2, 4
- peptidoglycan biosynthesis II (staphylococci): 2, 2
- ethylene biosynthesis V (engineered): 2, 2
- 2,4-dinitrotoluene degradation: 2, 1
- androstenedione degradation: 2, 2
- thiamine diphosphate biosynthesis II (Bacillus): 2, 2
- fatty acid biosynthesis initiation I: 2, 2
- octanoyl-[acyl-carrier protein] biosynthesis (mitochondria, yeast): 2, 2
- reductive monocarboxylic acid cycle: 2, 2
- nitrate reduction VII (denitrification): 2, 2
- 8-amino-7-oxononanoate biosynthesis I: 2, 1
- L-selenocysteine biosynthesis I (bacteria): 2, 2
- L-selenocysteine biosynthesis II (archaea and eukaryotes): 2, 2
- glutaminyl-tRNAgln biosynthesis via transamidation: 2, 3
- NAD salvage pathway III (to nicotinamide riboside): 2, 1
- pyridine nucleotide cycling (plants): 2, 2
- NAD phosphorylation and dephosphorylation: 2, 2
- queuosine biosynthesis: 2, 2
- NADH to cytochrome bd oxidase electron transfer I: 2, 3
- pyruvate to cytochrome bd oxidase electron transfer: 2, 3
- benzimidazolyl adenosylcobamide biosynthesis from adenosylcobinamide-GDP: 2, 3
- type IV lipoteichoic acid biosynthesis (S. pneumoniae): 2, 2
- heme b biosynthesis I (aerobic): 2, 2
- heme b biosynthesis II (anaerobic): 2, 2
- superpathway of heme b biosynthesis from uroporphyrinogen-III: 2, 2
- teichuronic acid biosynthesis (B. subtilis 168): 2, 2
- D-galactose degradation I (Leloir pathway): 2, 2
- D-galactose degradation V (Leloir pathway): 2, 2
- L-proline biosynthesis II (from arginine): 2, 2
- 4-amino-2-methyl-5-diphosphomethylpyrimidine biosynthesis: 2, 2
- 4-amino-2-methyl-5-diphosphomethylpyrimidine biosynthesis (yeast): 2, 2
- hydroxymethylpyrimidine salvage: 2, 1
- propanoyl CoA degradation I: 2, 4
- thiamine salvage II: 2, 2
- chitin biosynthesis: 2, 2
- starch biosynthesis: 2, 2
- sucrose degradation IV (sucrose phosphorylase): 2, 2
- NAD salvage pathway II (PNC IV cycle): 2, 2
- formaldehyde oxidation VII (THF pathway): 2, 2
- hydrogen sulfide biosynthesis II (mammalian): 1, 1
- L-lactaldehyde degradation (anaerobic): 1, 2
- pyruvate fermentation to lactate: 1, 1
- oleate biosynthesis III (cyanobacteria): 1, 1
- Kdo transfer to lipid IVA II: 1, 1
- 2,3-dihydroxybenzoate biosynthesis: 1, 1
- salicylate biosynthesis I: 1, 1
- adenosine nucleotides degradation I: 1, 1
- inosine 5'-phosphate degradation: 1, 1
- adenine and adenosine salvage III: 1, 1
- adenine salvage: 1, 1
- L-serine biosynthesis II: 1, 1
- L-methionine biosynthesis III: 1, 1
- tetrahydromethanopterin biosynthesis: 1, 1
- guanine and guanosine salvage: 1, 1
- guanine and guanosine salvage II: 1, 1
- guanosine nucleotides degradation II: 1, 1
- guanosine nucleotides degradation III: 1, 1
- 6-hydroxymethyl-dihydropterin diphosphate biosynthesis III (Chlamydia): 1, 1
- 6-hydroxymethyl-dihydropterin diphosphate biosynthesis I: 1, 1
- 6-hydroxymethyl-dihydropterin diphosphate biosynthesis IV (Plasmodium): 1, 1
- erythro-tetrahydrobiopterin biosynthesis I: 1, 1
- erythro-tetrahydrobiopterin biosynthesis II: 1, 1
- tetrahydromonapterin biosynthesis: 1, 1
- threo-tetrahydrobiopterin biosynthesis: 1, 1
- tRNA-uridine 2-thiolation (yeast mitochondria): 1, 1
- (3R)-linalool biosynthesis: 1, 1
- (3S)-linalool biosynthesis: 1, 1
- geranyl diphosphate biosynthesis: 1, 1
- ipsdienol biosynthesis: 1, 1
- linalool biosynthesis I: 1, 1
- mono-trans, poly-cis decaprenyl phosphate biosynthesis: 1, 1
- viridicatumtoxin biosynthesis: 1, 1
- L-ascorbate degradation IV: 1, 1
- methylglyoxal degradation I: 1, 1
- glycine betaine degradation II (mammalian): 1, 1
- glycine biosynthesis I: 1, 1
- photorespiration: 1, 1
- ethylene glycol degradation: 1, 2
- glycerol degradation II: 1, 1
- glycerol degradation V: 1, 1
- L-glutamate biosynthesis III: 1, 1
- nitrate reduction V (assimilatory): 1, 1
- L-histidine biosynthesis: 1, 2
- L-glutamate biosynthesis IV: 1, 1
- ammonia assimilation cycle I: 1, 1
- 4-aminobutanoate degradation V: 1, 1
- L-alanine degradation II (to D-lactate): 1, 1
- L-glutamate degradation I: 1, 1
- ethylene biosynthesis IV (engineered): 1, 1
- Escherichia coli serotype O86 O-antigen biosynthesis: 1, 1
- Escherichia coli serotype O9a O-antigen biosynthesis: 1, 1
- beta-D-galactosaminyl-(1rarr3)-N-acetyl-alpha-D-galactosamine biosynthesis: 1, 1
- enterobacterial common antigen biosynthesis: 1, 1
- C4 photosynthetic carbon assimilation cycle, NAD-ME type: 1, 2
- CO2 fixation into oxaloacetate (anaplerotic): 1, 2
- cyanate degradation: 1, 2
- TCA cycle III (animals): 1, 2
- D-serine degradation: 1, 1
- L-cysteine degradation II: 1, 1
- L-serine degradation: 1, 1
- L-tryptophan degradation II (via pyruvate): 1, 1
- felinine and 3-methyl-3-sulfanylbutan-1-ol biosynthesis: 1, 1
- glutathione-mediated detoxification I: 1, 1
- L-cysteine biosynthesis III (from L-homocysteine): 1, 1
- L-methionine degradation II: 1, 1
- hypoglycin biosynthesis: 1, 1
- Lipid A-core biosynthesis (E. coli K-12): 1, 1
- detoxification of reactive carbonyls in chloroplasts: 1, 1
- pyruvate fermentation to acetate VIII: 1, 1
- putrescine degradation II: 1, 1
- brassicicene C biosynthesis: 1, 1
- fusicoccin A biosynthesis: 1, 1
- geranylgeranyl diphosphate biosynthesis: 1, 1
- ophiobolin F biosynthesis: 1, 1
- paspaline biosynthesis: 1, 1
- plaunotol biosynthesis: 1, 1
- D-allose degradation: 1, 1
- pyridoxal 5'-phosphate biosynthesis I: 1, 1
- thiazole biosynthesis I (facultative anaerobic bacteria): 1, 1
- thiazole biosynthesis II (aerobic bacteria): 1, 1
- DIBOA-glucoside biosynthesis: 1, 1
- pyruvate fermentation to acetoin III: 1, 1
- uracil degradation I (reductive): 1, 1
- CMP-pseudaminate biosynthesis: 1, 1
- ecdysteroid metabolism (arthropods): 1, 1
- phosphatidate metabolism, as a signaling molecule: 1, 1
- guanosine deoxyribonucleotides de novo biosynthesis I: 1, 2
- guanosine deoxyribonucleotides de novo biosynthesis II: 1, 2
- adenosine deoxyribonucleotides de novo biosynthesis: 1, 1
- adenosine deoxyribonucleotides de novo biosynthesis II: 1, 1
- N6-L-threonylcarbamoyladenosine37-modified tRNA biosynthesis: 1, 1
- pyrimidine ribonucleosides salvage I: 1, 1
- pyrimidine ribonucleosides salvage II: 1, 1
- UTP and CTP dephosphorylation I: 1, 1
- UTP and CTP dephosphorylation II: 1, 1
- adenosylcobinamide-GDP biosynthesis from cobyrinate a,c-diamide: 1, 1
- adenosylcobinamideGDP salvage from cobinamide II: 1, 1
- superpathway of adenosylcobalamin salvage from cobinamide II: 1, 1
- adenosylcobalamin salvage from cobalamin: 1, 1
- cobalamin salvage (eukaryotic): 1, 1
- L-phenylalanine biosynthesis II: 1, 1
- L-tyrosine biosynthesis I: 1, 1
- L-tyrosine biosynthesis II: 1, 1
- L-tyrosine biosynthesis III: 1, 1
- bacilysin biosynthesis: 1, 1
- salinosporamide A biosynthesis: 1, 1
- allantoin degradation IV (anaerobic): 1, 1
- guadinomine B biosynthesis: 1, 1
- tunicamycin biosynthesis: 1, 1
- L-valine degradation I: 1, 1
- L-valine degradation II: 1, 1
- L-leucine degradation I: 1, 1
- L-leucine degradation III: 1, 1
- L-leucine degradation IV (Stickland reaction): 1, 1
- L-isoleucine biosynthesis V: 1, 1
- L-isoleucine degradation I: 1, 1
- L-isoleucine degradation II: 1, 1
- L-glutamate degradation II: 1, 1
- L-asparagine degradation I: 1, 1
- L-asparagine degradation III (mammalian): 1, 1
- superpathway of L-aspartate and L-asparagine biosynthesis: 1, 1
- nitric oxide biosynthesis II (mammals): 1, 1
- 4-hydroxy-2(1H)-quinolone biosynthesis: 1, 3
- acridone alkaloid biosynthesis: 1, 3
- CDP-D-mannitol biosynthesis: 1, 1
- aminopropanol phosphate biosynthesis II: 1, 1
- L-alanine degradation I: 1, 1
- L-homocysteine biosynthesis: 1, 1
- pyruvate fermentation to (R)-acetoin I: 1, 2
- pyruvate fermentation to (R)-acetoin II: 1, 2
- pyruvate fermentation to (S)-acetoin: 1, 2
- pyruvate fermentation to isobutanol (engineered): 1, 2
- protein N-glycosylation (bacterial): 1, 1
- glycine degradation (Stickland reaction): 1, 1
- UDP-N,N'-diacetylbacillosamine biosynthesis: 1, 1
- UDP-N-acetyl-alpha-D-fucosamine biosynthesis: 1, 1
- UDP-N-acetyl-alpha-D-quinovosamine biosynthesis: 1, 1
- nicotine degradation I (pyridine pathway): 1, 1
- triclosan resistance: 1, 1
- di-trans,poly-cis-undecaprenyl phosphate biosynthesis: 1, 1
- octaprenyl diphosphate biosynthesis: 1, 1
- cis-vaccenate biosynthesis: 1, 1
- peptidoglycan biosynthesis IV (Enterococcus faecium): 1, 1
- uracil degradation III: 1, 1
- fatty acid biosynthesis initiation II: 1, 1
- superpathway of fatty acid biosynthesis initiation (E. coli): 1, 1
- D-xylose degradation IV: 1, 1
- aminopropanol phosphate biosynthesis I: 1, 1
- gondoate biosynthesis (anaerobic): 1, 1
- NADH repair: 1, 1
- acetate formation from acetyl-CoA (succinate): 1, 1
- succinate fermentation to butanoate: 1, 1
- thiamine diphosphate biosynthesis III (Staphylococcus): 1, 1
- acetone degradation III (to propane-1,2-diol): 1, 1
- nitrate reduction II (assimilatory): 1, 1
- fatty acid biosynthesis (plant mitochondria): 1, 1
- mupirocin biosynthesis: 1, 1
- citrate degradation: 1, 1
- L-glutamate degradation VII (to butanoate): 1, 1
- isopropanol biosynthesis (engineered): 1, 1
- pyruvate fermentation to acetate I: 1, 1
- pyruvate fermentation to acetate III: 1, 1
- pyruvate fermentation to acetate VI: 1, 1
- pyruvate fermentation to acetate VII: 1, 1
- pyruvate fermentation to acetone: 1, 1
- pyruvate fermentation to butanoate: 1, 1
- pyruvate fermentation to butanol I: 1, 1
- pyruvate fermentation to ethanol III: 1, 1
- pyruvate fermentation to hexanol (engineered): 1, 1
- 3-dehydroquinate biosynthesis I: 1, 1
- gallate biosynthesis: 1, 1
- quinate degradation I: 1, 1
- quinate degradation II: 1, 1
- biotin biosynthesis from 8-amino-7-oxononanoate I: 1, 1
- 4-coumarate degradation (anaerobic): 1, 1
- 4-ethylphenol degradation (anaerobic): 1, 1
- phenol degradation II (anaerobic): 1, 1
- glutathione-mediated detoxification II: 1, 2
- glutathione degradation (DUG pathway - yeast): 1, 1
- biotin-carboxyl carrier protein assembly: 1, 1
- cis-zeatin biosynthesis: 1, 1
- L-asparagine biosynthesis III (tRNA-dependent): 1, 1
- oxidized GTP and dGTP detoxification: 1, 1
- L-homomethionine biosynthesis: 1, 1
- 3-methylbutanol biosynthesis (engineered): 1, 1
- L-lysine biosynthesis IV: 1, 1
- L-lysine biosynthesis V: 1, 1
- L-lysine degradation II (L-pipecolate pathway): 1, 1
- L-lysine degradation V: 1, 1
- L-lysine degradation XI (mammalian): 1, 1
- fructose degradation: 1, 1
- Fe(II) oxidation: 1, 1
- NADH to cytochrome bo oxidase electron transfer I: 1, 1
- aerobic respiration I (cytochrome c): 1, 1
- aerobic respiration III (alternative oxidase pathway): 1, 1
- arsenate detoxification III (mycothiol): 1, 2
- mycothiol oxidation: 1, 2
- thymine degradation: 1, 1
- pyruvate to cytochrome bo oxidase electron transfer: 1, 1
- L-glutamate biosynthesis I: 1, 1
- L-glutamine degradation II: 1, 1
- ATP biosynthesis: 1, 3
- long chain fatty acid ester synthesis (engineered): 1, 1
- methylglyoxal degradation IV: 1, 1
- methylglyoxal degradation V: 1, 1
- sulfide oxidation IV (metazoa): 1, 1
- hydrogen to dimethyl sulfoxide electron transfer: 1, 1
- hydrogen to fumarate electron transfer: 1, 1
- hydrogen to trimethylamine N-oxide electron transfer: 1, 1
- nitrate reduction III (dissimilatory): 1, 1
- nitrate reduction IX (dissimilatory): 1, 1
- nitrate reduction VIII (dissimilatory): 1, 1
- nitrate reduction I (denitrification): 1, 1
- coenzyme B/coenzyme M regeneration IV (H2-dependent): 1, 1
- jasmonoyl-L-isoleucine inactivation: 1, 2
- NADH to cytochrome bd oxidase electron transfer II: 1, 2
- succinate to cytochrome bd oxidase electron transfer: 1, 2
- heme degradation V: 1, 2
- S-methyl-5'-thioadenosine degradation III: 1, 1
- 5,6-dimethylbenzimidazole biosynthesis I (aerobic): 1, 1
- roseoflavin biosynthesis: 1, 1
- oleandomycin activation/inactivation: 1, 3
- nucleoside and nucleotide degradation (archaea): 1, 1
- (R)-cysteate degradation: 1, 1
- coenzyme M biosynthesis I: 1, 1
- allantoin degradation to glyoxylate II: 1, 1
- pyrimidine nucleobases salvage I: 1, 1
- UDP-alpha-D-glucuronate biosynthesis (from UDP-glucose): 1, 1
- D-galactose detoxification: 1, 1
- UDP-alpha-D-galactose biosynthesis: 1, 1
- colanic acid building blocks biosynthesis: 1, 1
- mycolyl-arabinogalactan-peptidoglycan complex biosynthesis: 1, 1
- superpathway of UDP-glucose-derived O-antigen building blocks biosynthesis: 1, 1
- UDP-N-acetyl-alpha-D-mannosaminouronate biosynthesis: 1, 1
- UDP-N-acetyl-D-galactosamine biosynthesis I: 1, 1
- L-ascorbate biosynthesis V: 1, 1
- UDP-alpha-D-galacturonate biosynthesis I (from UDP-D-glucuronate): 1, 1
- UDP-beta-L-arabinose biosynthesis I (from UDP-alpha-D-xylose): 1, 1
- pyruvate fermentation to ethanol I: 1, 1
- sucrose degradation V (sucrose alpha-glucosidase): 1, 2
- Methanobacterium thermoautotrophicum biosynthetic metabolism: 1, 2
- L-arginine degradation VI (arginase 2 pathway): 1, 1
- L-ornithine degradation II (Stickland reaction): 1, 1
- PRPP biosynthesis: 1, 1
- L-threonine degradation V: 1, 1
- thiosulfate disproportionation IV (rhodanese): 1, 1
- procollagen hydroxylation and glycosylation: 1, 1
- thiamine diphosphate biosynthesis IV (eukaryotes): 1, 1
- thiamine diphosphate biosynthesis I (E. coli): 1, 1
- thiamine salvage I: 1, 1
- L-phenylalanine biosynthesis III (cytosolic, plants): 1, 1
- purine ribonucleosides degradation: 1, 1
- tetrapyrrole biosynthesis II (from glycine): 1, 1
- D-galactosamine and N-acetyl-D-galactosamine degradation: 1, 1
- N-acetyl-D-galactosamine degradation: 1, 1
- galactitol degradation: 1, 1
- lactose and galactose degradation I: 1, 1
- ethylene biosynthesis III (microbes): 1, 1
- reactive oxygen species degradation: 1, 1
- superoxide radicals degradation: 1, 1
- GDP-glucose biosynthesis: 1, 1
- glucose and glucose-1-phosphate degradation: 1, 1
- glycogen biosynthesis I (from ADP-D-Glucose): 1, 1
- glycogen biosynthesis III (from alpha-maltose 1-phosphate): 1, 1
- glycogen degradation I: 1, 1
- glycogen degradation II: 1, 1
- starch degradation III: 1, 1
- starch degradation V: 1, 1
- streptomycin biosynthesis: 1, 1
- trehalose degradation V: 1, 1
- L-arginine degradation II (AST pathway): 1, 1
- sulfoacetaldehyde degradation I: 1, 2
- sulfolactate degradation II: 1, 2
- 1,5-anhydrofructose degradation: 1, 1
- D-sorbitol biosynthesis I: 1, 1
- GDP-mannose biosynthesis: 1, 1
- formaldehyde oxidation I: 1, 1
- sucrose biosynthesis III: 1, 1
- sucrose degradation III (sucrose invertase): 1, 1
- spermidine biosynthesis I: 1, 1
- phosphopantothenate biosynthesis I: 1, 1
- FeMo cofactor biosynthesis: 1, 1
- D-cycloserine biosynthesis: 1, 1
- L-cysteine biosynthesis VII (from S-sulfo-L-cysteine): 1, 1
- seleno-amino acid biosynthesis (plants): 1, 1
- putrescine biosynthesis III: 1, 1
- putrescine biosynthesis IV: 1, 1
- superpathway of ornithine degradation: 1, 1
- L-cysteine biosynthesis VI (from L-methionine): 1, 1
- homocysteine and cysteine interconversion: 1, 1
- 2'-deoxymugineic acid phytosiderophore biosynthesis: 1, 1
- L-methionine degradation I (to L-homocysteine): 1, 1
- S-adenosyl-L-methionine biosynthesis: 1, 1
- S-adenosyl-L-methionine cycle II: 1, 1
- ethylene biosynthesis I (plants): 1, 1
- aliphatic glucosinolate biosynthesis, side chain elongation cycle: 1, 1
- NAD biosynthesis from 2-amino-3-carboxymuconate semialdehyde: 1, 1
- NAD de novo biosynthesis I (from aspartate): 1, 1
- NAD salvage pathway I (PNC VI cycle): 1, 1
- NAD salvage pathway V (PNC V cycle): 1, 1
- 4-methylphenyl adenosylcobamide biosynthesis from adenosylcobinamide-GDP: 1, 2
- NAD phosphorylation and transhydrogenation: 1, 1
- NAD/NADP-NADH/NADPH mitochondrial interconversion (yeast): 1, 1
- peptidoglycan biosynthesis I (meso-diaminopimelate containing): 1, 1
- galactolipid biosynthesis II: 1, 1
- S-methyl-L-methionine cycle: 1, 1
- conversion of succinate to propanoate: 1, 3
- crotonyl-CoA/ethylmalonyl-CoA/hydroxybutyryl-CoA cycle (engineered): 1, 3
- L-histidine degradation III: 1, 2
- leukotriene biosynthesis: 1, 1